One subsystem of AGORA2 Acinetobacter baumannii NIPH 67, a genome-scale metabolic model of Acinetobacter baumannii NIPH 67, version 2.01: 8 reactions and 16 genes.

- Menaquinol 8 + Phosphoadenosine phosphosulfate → 2 proton + Menaquinone 8 + adenosine 3,5-bismonophosphate(4-) + Sulfite in the cytosol. Adenosine phosphosulfate reductase (Menaquinol) (EC 1.8.4.8), encoded by 1217627.3.659_12.peg.
- AMP + Flavin adenine dinucleotide oxidized + 2 proton + Sulfite ⇌ 5-adenylyl sulfate(2-) + Flavin adenine dinucleotide reduced in the cytosol. AMP,sulfite:(FAD) oxidoreductase (EC 1.8.99.2), encoded by F917_RS13710 and F917_RS13715.
- 5 proton + 3 Nicotinamide adenine dinucleotide phosphate - reduced + Sulfite → 3 Water + Hydrogen sulfide + 3 Nicotinamide adenine dinucleotide phosphate in the cytosol. sulfite reductase (NADPH2) (EC 1.8.1.2), encoded by 1217627.3.590_14.peg.
- ATP + GTP + Water + sulfate → 5-adenylyl sulfate(2-) + GDP + hydrogenphosphate + Diphosphate in the cytosol. Sulfate adenyltransferase (EC 2.7.7.4), encoded by F917_RS17875 and F917_RS17880.
- 2-Oxoglutarate + O2 + Taurine → Aminoacetaldehyde + Carbon dioxide + proton + Sulfite + Succinate in the cytosol. Taurine dioxygenase (EC 1.14.11.17), encoded by F917_RS13090 or F917_RS15125.
- Reduced FMN + O2 + Taurine → Aminoacetaldehyde + FMN + Water + proton + Sulfite in the cytosol. FMN-dependent monooxygenase taurine, encoded by F917_RS22325 or F917_RS13160 or F917_RS13260 or F917_RS13205 or F917_RS13125.
- Water + Phosphoadenosine phosphosulfate + Reduced thioredoxin → AMP + 2 proton + hydrogenphosphate + Sulfite + Oxidized thioredoxin in the cytosol. AMP,sulfite:thioredoxin-disulfide oxidoreductase(adenosine-5-phosphosulfate-forming) (EC 1.8.4.10), encoded by F917_RS07605 and F917_RS07605.
- proton + Nicotinamide adenine dinucleotide phosphate - reduced + Oxidized thioredoxin ⇌ Nicotinamide adenine dinucleotide phosphate + Reduced thioredoxin in the cytosol. Thioredoxin reductase (EC 1.8.1.9), encoded by F917_RS10345 or F917_RS18570.

Genes: F917_RS13710, F917_RS13715, 1217627.3.659_12.peg, F917_RS07605, F917_RS17875, F917_RS17880, 1217627.3.590_14.peg, F917_RS13090, F917_RS15125, F917_RS22325, F917_RS13160, F917_RS13260, F917_RS13205, F917_RS13125, F917_RS10345, F917_RS18570

Subsystem: Sulfur metabolism